GCF_964242455.1 (pascalaldo/bigg_models_data): Cysteine Metabolism
Organism: an organism or community that the file does not name
5 reactions and 13 genes.
The model file names no subsystems; reactions are grouped by the subsystem or pathway that their identifiers have in BiGG, VMH, KEGG or MetaCyc, so a group may be only a fragment of its pathway.

1. Alanyl aminopeptidase (cys-gly), EC 3.4.11.1, 3.4.11.2, 3.4.11.23, 3.4.13.-, 3.4.13.18
   Cys Gly + H2O -> L-Cysteine + Glycine  (cytosol)
   Genes: CLOINNGCF_964242455_00860 or CLOINNGCF_964242455_14815 or CLOINNGCF_964242455_14945 or (CLOINNGCF_964242455_04355 and CLOINNGCF_964242455_11635)

2. Cysteine Desulfhydrase, EC 4.4.1.1, 4.4.1.28, 4.4.1.8
   L-Cysteine + H2O -> Hydrogen sulfide + Ammonium + Pyruvate  (cytosol)
   Genes: CLOINNGCF_964242455_02565 or CLOINNGCF_964242455_14810 or CLOINNGCF_964242455_17635 or CLOINNGCF_964242455_19225

3. Cysteine synthase, EC 2.5.1.47, 2.5.1.65
   O-Acetyl-L-serine + Hydrogen sulfide -> Acetate + L-Cysteine + H+  (cytosol)
   Genes: CLOINNGCF_964242455_10940 or CLOINNGCF_964242455_11130 or CLOINNGCF_964242455_19500

4. Cysteine desulfurase
   L-Cysteine <-> L-Alanine + Sulfur  (cytosol)
   Genes: CLOINNGCF_964242455_00860

5. Serine O-acetyltransferase, EC 2.3.1.30
   Acetyl-CoA + L-Serine <-> O-Acetyl-L-serine + CoA  (cytosol)
   Genes: CLOINNGCF_964242455_11125

Genes: CLOINNGCF_964242455_00860, CLOINNGCF_964242455_14815, CLOINNGCF_964242455_14945, CLOINNGCF_964242455_04355, CLOINNGCF_964242455_11635, CLOINNGCF_964242455_02565, CLOINNGCF_964242455_14810, CLOINNGCF_964242455_17635, CLOINNGCF_964242455_19225, CLOINNGCF_964242455_10940, CLOINNGCF_964242455_11130, CLOINNGCF_964242455_19500, CLOINNGCF_964242455_11125